Sphingolipid metabolism in Lactococcus garvieae LG9
Subsystem of AGORA2 Lactococcus garvieae LG9, a genome-scale metabolic model of Lactococcus garvieae LG9, version 2.01. It holds 5 reactions and 4 genes.
Reactions are grouped by the subsystem they have in other AGORA2 strains.

1. N-Acetyl-D-galactosaminyl-(N-acetylneuraminyl)-D-galactosyl-D-glucosylceramide Hydrolase (AGAGGCERH)
   N-Acetyl-D-galactosaminyl-1,4-beta-N-acetylneuraminyl-2,3-alpha-D- galactosyl-1,4-beta-D-glucosylceramide + H2O <-> N-acetylneuraminate + GA2  (cytoplasm)
   Genes: KS5_RS0103690 or KS5_RS0102915 or KS5_RS0102595

2. (N-Acetylneuraminyl)-D-galactosyl-D-glucosylceramide hydrolase (DGALGCH)
   beta-D-Galactosyl-1,4-beta-D-glucosylceramide + N-acetylneuraminate <-> alpha-N-acetylneuraminosyl-(2->3)-beta-D-galactosyl-(1->4)-beta-D-glucosylceramide(1-) + H2O  (cytoplasm)
   Genes: KS5_RS0103690 or KS5_RS0102915 or KS5_RS0102595

3. beta-D-Galactosyl-1,4-beta-D-glucosylceramide galactohydrolase (BGBGCGH)
   beta-D-Galactosyl-1,4-beta-D-glucosylceramide + H2O <-> D-Galactose + D-glucosyl-N-acylsphingosine  (cytoplasm)
   Genes: WP_019299506.1

4. beta-D-Galactosyl-1,4-beta-D-glucosylceramide galactohydrolase (BGSLGCGH)
   beta-D-Galactosyl-1,4-beta-D-glucosylceramide + H2O <-> beta D-Galactose + D-glucosyl-N-acylsphingosine  (cytoplasm)
   Genes: WP_019299506.1

5. Sialidase, Cytosol (Neu2) (NEU21)
   N-acetylneuraminosyl-D-galactosyl-N-acetyl-D-galactosaminyl-(N-acetylneuraminosyl)-D-galactosyl-D-glucosylceramide dianion + H2O -> N-acetylneuraminate + ganglioside GM1  (cytoplasm)
   Genes: KS5_RS0103690 or KS5_RS0102915 or KS5_RS0102595

Genes: KS5_RS0103690, KS5_RS0102915, KS5_RS0102595, WP_019299506.1